Pathway: Cornified envelope formation - Kitasatospora sp. NA04385
KEGG pathway kis04382
Organism: Kitasatospora sp. NA04385 (Prokaryotes > Bacteria > Actinomycetota > Kitasatospora)
Projected from a reference pathway through KEGG orthologs, so not all of it need apply to this organism.
Only part of this genome's gene assignments is listed here.
Class: Organismal Systems > Development and regeneration

[Genes]
- HUT16_31740: RICIN domain-containing protein [K01201; EC 3.2.1.45]
- hutH (HUT16_12840): histidine ammonia-lyase [K01745; EC 4.3.1.3]
